GCF_000203855.3_ASM20385v3_genomic (zimmmermann-kogadeeva-group/GEMsembler): platensimycin biosynthesis
Organism: an organism or community that the file does not name
3 reactions and 3 genes.

reaction | equation | compartment | EC | gene rule | PMID
ATP:L-aspartate 4-phosphotransferase | ATP + L-Aspartate ⇌ ADP + 4-Phospho-L-aspartate | cytosol | 2.7.2.4 | NC_004567.2_909409_908222 | -
L-Aspartate-4-semialdehyde:NADP+ oxidoreductase (phosphorylating) | Phosphate + NADP + L-Aspartate4-semialdehyde ⇌ H+ + NADPH + 4-Phospho-L-aspartate | cytosol | 1.2.1.11 | NC_004567.2_1236568_1237602 or NC_004567.2_2289871_2288855 | -
butanoyl-CoA:acetyl-CoA C-butanoyltransferase | Acetyl-CoA + Butyryl-CoA ⇌ CoA + 3-Oxohexanoyl-CoA | cytosol | 2.3.1.16, 2.3.1.9 | - | -

Genes: NC_004567.2_909409_908222, NC_004567.2_1236568_1237602, NC_004567.2_2289871_2288855